iCN718 strain model 470.1822: Biotin metabolism
Organism: Acinetobacter baumannii strain 470.1822
6 reactions and 5 genes.

1. 8-amino-7-oxononanoate synthase (AOXSr), EC 2.3.1.47
   L-Alanine + H+ + Pimeloyl-CoA <-> 8-Amino-7-oxononanoate + CO2 + CoA  (cytosol)
   Genes: ABAYE3003

2. Adenosylmethionine-8-amino-7-oxononanoate transaminase (AMAOTr), EC 2.6.1.62
   8-Amino-7-oxononanoate + S-Adenosyl-L-methionine <-> S-Adenosyl-4-methylthio-2-oxobutanoate + 7,8-Diaminononanoate  (cytosol)
   Genes: ABAYE3004

3. Dethiobiotin synthase (DBTS), EC 6.3.3.3
   ATP C10H12N5O13P3 + CO2 + 7,8-Diaminononanoate -> ADP C10H12N5O10P2 + Dethiobiotin + 3 H+ + Phosphate  (cytosol)
   Genes: ABAYE3001

4. Biotin synthase (BTS3r), EC 2.8.1.6
   Dethiobiotin + 2 Sulfur -> Biotin + Hydrogen sulfide  (cytosol)
   Genes: ABAYE2129

5. Biotin acetyl CoA carboxylase ligase (BACCL), EC 6.2.1.11, 6.3.4.10, 6.3.4.11
   ATP C10H12N5O13P3 + Biotin + H+ -> Biotinyl 5 AMP C20H27N7O9PS + Diphosphate  (cytosol)
   Genes: ABAYE3015

6. BACCL2
   Apo carboxylase + Biotinyl 5 AMP C20H27N7O9PS + Holo carboxylase -> AMP C10H12N5O7P  (cytosol)
   Genes: ABAYE3015